One subsystem of 2020948.0 (lanl/friendlyNets), a genome-scale metabolic model of Romboutsia maritimum: 10 reactions and 3 genes.
The model file names no subsystems; reactions are grouped by the subsystem or pathway that their identifiers have in BiGG, VMH, KEGG or MetaCyc, so a group may be only a fragment of its pathway.

1. rxn41452_c0, EC 2.1.1.197
   S-Adenosyl-L-methionine + Malonyl-acyl-carrierprotein- → S-Adenosyl-homocysteine + Malonyl-acp-methyl-ester  (cytosol)

2. 3-oxo-glutaryl-[acp] methyl ester synthase
   Malonyl-acp-methyl-ester + Malonyl-acyl-carrierprotein- ⇌ CO2 + ACP + 3-Ketoglutaryl-ACP-methyl-ester  (cytosol)
   Genes: WP_095406462.1

3. 3-oxo-glutaryl-[acp] methyl ester reductase, EC 1.1.1.100
   3-Ketoglutaryl-ACP-methyl-ester + NADPH + H+ ⇌ 3-Hydroxyglutaryl-ACP-methyl-ester + NADP  (cytosol)
   Genes: WP_095406463.1

4. RXN-11477, EC 4.2.1.59
   3-Hydroxyglutaryl-ACP-methyl-ester → Enoylglutaryl-ACP-methyl-esters + H2O  (cytosol)
   Genes: WP_095406460.1

5. RXN-11478, EC 1.3.1.10
   NADPH + H+ + Enoylglutaryl-ACP-methyl-esters → Glutaryl-ACP-methyl-esters + NADP  (cytosol)

6. RXN-11479, EC 2.3.1.41
   Malonyl-acyl-carrierprotein- + Glutaryl-ACP-methyl-esters → CO2 + ACP + 3-Ketopimeloyl-ACP-methyl-esters  (cytosol)

7. 3-oxo-pimeloyl-[acp] methyl ester reductase, EC 1.1.1.100
   3-Ketopimeloyl-ACP-methyl-esters + NADPH + H+ ⇌ NADP + 3-hydroxypimeloyl-ACP-methyl-esters  (cytosol)
   Genes: WP_095406463.1

8. RXN-11481, EC 4.2.1.59
   3-hydroxypimeloyl-ACP-methyl-esters → Enoylpimeloyl-ACP-methyl-esters + H2O  (cytosol)
   Genes: WP_095406460.1

9. RXN-11482, EC 1.3.1.10
   NADPH + H+ + Enoylpimeloyl-ACP-methyl-esters → NADP + O-[S-(6-methoxycarbonylhexanoyl)pantetheine-4'-phosphoryl]-L-serine(1-) residue  (cytosol)

10. biotin synthase, EC 2.8.1.6
   2 S-Adenosyl-L-methionine + L-Cysteine + Dethiobiotin → L-Alanine + 2 L-Methionine + BIOT + 2 5'-Deoxyadenosine  (cytosol)

Subsystem: biotin biosynthesis I